protein N-glycosylation initial phase (eukaryotic) in Ectocarpus
Subsystem of phaeogem Ectocarpus sp3 FEMALE, a genome-scale metabolic model of Ectocarpus. It holds 15 reactions and 31 genes.

- α-D-Glc-(1→2)-α-D-Glc-(1→3)-α-D-Glc-(1→3)-α-D-Man-(1→2)-α-D-Man-(1→2)-α-D-Man-(1→3)-[α-D-Man-(1→2)-α-D-Man-(1→3)-[α-D-Man-(1→2)-α-D-Man-(1→6)]-α-D-Man-(1→6)]-β-D-Man-(1→4)-β-D-GlcNAc-(1→4)-α-D-GlcNAc-diphosphodolichol + a [protein]-L-asparagine -> a dolichyl diphosphate + Glc3Man9(GlcNAc)2-[protein] + H+ in the cytosol. dolichyl-diphosphooligosaccharide-protein glycotransferase, encoded by (Ecto_sp3_F_contig5834_13742_1) or (Ecto_sp3_F_contig27026_8092_1) or (Ecto_sp3_F_contig85_16682_1) or (Ecto_sp3_F_contig27317_8159_1) or (Ecto_sp3_F_contig11209_1062_1 and Ecto_sp3_F_contig11866_1528_1) or (Ecto_sp3_F_contig16020_4123_1) or (Ecto_sp3_F_contig8258_16460_1 and Ecto_sp3_F_contig27317_8159_1) or (Ecto_sp3_F_contig585_13764_1) or (Ecto_sp3_F_contig18008_5086_1) or (Ecto_sp3_F_contig11866_1528_1).
- N-acetyl-α-D-glucosaminyl-diphosphodolichol + UDP-N-acetyl-α-D-glucosamine -> N-acetyl-β-D-glucosaminyl-(1→4)-N-acetyl-α-D-glucosaminyl-diphosphodolichol + H+ + UDP in the cytosol. N,N'-diacetylchitobiosylpyrophosphoryldolichol synthase, encoded by (Ecto_sp3_F_contig9318_17446_1) or (Ecto_sp3_F_contig10293_340_1).
- GDP-α-D-mannose + N-acetyl-β-D-glucosaminyl-(1→4)-N-acetyl-α-D-glucosaminyl-diphosphodolichol -> β-D-Man-(1→4)-β-D-GlcNAc-(1→4)-α-D-GlcNAc-diphosphodolichol + GDP + H+ in the cytosol. GDP-mannose-dolichol diphosphochitobiose mannosyltransferase, encoded by Ecto_sp3_F_contig9180_17339_1.
- GDP-α-D-mannose + β-D-Man-(1→4)-β-D-GlcNAc-(1→4)-α-D-GlcNAc-diphosphodolichol -> α-D-Man-(1→3)-β-D-Man-(1→4)-β-D-GlcNAc-(1→4)-α-D-GlcNAc-diphosphodolichol + H+ + GDP in the cytosol. ALG2 (gene name, ambiguous), encoded by (Ecto_sp3_F_contig7925_16088_1) or (Ecto_sp3_F_contig3050_8957_1) or (Ecto_sp3_F_contig9669_17753_1).
- α-D-Man-(1→3)-β-D-Man-(1→4)-β-D-GlcNAc-(1→4)-α-D-GlcNAc-diphosphodolichol + GDP-α-D-mannose -> α-D-Man-(1→3)-[α-D-Man-(1→6)]-α-D-Man-(1→4)-β-D-GlcNAc-(1→4)-α-D-GlcNAc-diphosphodolichol + H+ + GDP in the cytosol. ALG2 (gene name, ambiguous), encoded by (Ecto_sp3_F_contig3050_8957_1) or (Ecto_sp3_F_contig7925_16088_1) or (Ecto_sp3_F_contig9669_17753_1).
- 2 GDP-α-D-mannose + α-D-Man-(1→3)-[α-D-Man-(1→6)]-α-D-Man-(1→4)-β-D-GlcNAc-(1→4)-α-D-GlcNAc-diphosphodolichol -> α-D-Man-(1→2)-α-D-Man-(1→2)-α-D-Man-(1→3)-[α-D-Man-(1→6)]-β-D-Man-(1→4)-β-D-GlcNAc-(1→4)-α-D-GlcNAc-diphosphodolichol + 2 GDP + 2 H+ in the cytosol. ALG11, encoded by (Ecto_sp3_F_contig8137_16330_1) or (Ecto_sp3_F_contig1664_4449_1).
- a dolichyl β-D-mannosyl phosphate + α-D-Man-(1→2)-α-D-Man-(1→2)-α-D-Man-(1→3)-[α-D-Man-(1→6)]-β-D-Man-(1→4)-β-D-GlcNAc-(1→4)-α-D-GlcNAc-diphosphodolichol -> α-D-Man-(1→2)-α-D-Man-(1→2)-α-D-Man-(1→3)-[α-D-Man-(1→3)-α-D-Man-(1→6)]-β-D-Man-(1→4)-β-D-GlcNAc-(1→4)-α-D-GlcNAc-diphosphodolichol + a dolichyl phosphate + H+ in the cytosol. ALG3, encoded by (Ecto_sp3_F_contig517_12756_1) or (Ecto_sp3_F_contig9292_17424_1).
- a dolichyl β-D-mannosyl phosphate + α-D-Man-(1→2)-α-D-Man-(1→2)-α-D-Man-(1→3)-[α-D-Man-(1→3)-α-D-Man-(1→6)]-β-D-Man-(1→4)-β-D-GlcNAc-(1→4)-α-D-GlcNAc-diphosphodolichol -> α-D-Man-(1→2)-α-D-Man-(1→2)-α-D-Man-(1→3)-[α-D-Man-(1→2)-α-D-Man-(1→3)-α-D-Man-(1→6)]-β-D-Man-(1→4)-β-D-GlcNAc-(1→4)-α-D-GlcNAc-diphosphodolichol + a dolichyl phosphate + H+ in the cytosol. ALG9, encoded by Ecto_sp3_F_contig8137_16330_1.
- a dolichyl β-D-mannosyl phosphate + α-D-Man-(1→2)-α-D-Man-(1→2)-α-D-Man-(1→3)-[α-D-Man-(1→2)-α-D-Man-(1→3)-α-D-Man-(1→6)]-β-D-Man-(1→4)-β-D-GlcNAc-(1→4)-α-D-GlcNAc-diphosphodolichol -> α-D-Man-a-(1→2)-α-D-Man-(1→2)-α-D-Man-(1→3)-[α-D-Man-(1→2)-α-D-Man-(1→3)-[α-D-Man-(1→6)]-α-D-Man-(1→6)]-β-D-Man-(1→4)-β-D-GlcNAc-(1→4)-α-D-GlcNAc-diphosphodolichol + a dolichyl phosphate + H+ in the cytosol. ALG12, encoded by (Ecto_sp3_F_contig8500_16691_1) or (Ecto_sp3_F_contig2096_6270_1) or (Ecto_sp3_F_contig8500_16691_1 and Ecto_sp3_F_contig8500_16690_1) or (Ecto_sp3_F_contig8500_16690_1).
- a dolichyl β-D-mannosyl phosphate + α-D-Man-a-(1→2)-α-D-Man-(1→2)-α-D-Man-(1→3)-[α-D-Man-(1→2)-α-D-Man-(1→3)-[α-D-Man-(1→6)]-α-D-Man-(1→6)]-β-D-Man-(1→4)-β-D-GlcNAc-(1→4)-α-D-GlcNAc-diphosphodolichol -> α-D-Man-(1→2)-α-D-Man-(1→2)-α-D-Man-(1→3)-[α-D-Man-(1→2)-α-D-Man-(1→3)-[α-D-Man-(1→2)-α-D-Man-(1→6)]-α-D-Man-(1→6)]-β-D-Man-(1→4)-β-D-GlcNAc-(1→4)-α-D-GlcNAc-diphosphodolichol + a dolichyl phosphate + H+ in the cytosol. ALG9, encoded by Ecto_sp3_F_contig8137_16330_1.
- a dolichyl β-D-glucosyl phosphate + α-D-Man-(1→2)-α-D-Man-(1→2)-α-D-Man-(1→3)-[α-D-Man-(1→2)-α-D-Man-(1→3)-[α-D-Man-(1→2)-α-D-Man-(1→6)]-α-D-Man-(1→6)]-β-D-Man-(1→4)-β-D-GlcNAc-(1→4)-α-D-GlcNAc-diphosphodolichol -> α-D-Glc-(1→3)-α-D-Man-(1→2)-α-D-Man-(1→2)-α-D-Man-(1→3)-[α-D-Man-(1→2)-α-D-Man-(1→3)-[α-D-Man-(1→2)-α-D-Man-(1→6)]-α-D-Man-(1→6)]-β-D-Man-(1→4)-β-D-GlcNAc-(1→4)-α-D-GlcNAc-diphosphodolichol + a dolichyl phosphate + H+ in the cytosol. ALG6, encoded by (Ecto_sp3_F_contig19820_5848_1 and Ecto_sp3_F_contig11136_1006_1) or (Ecto_sp3_F_contig7803_15951_1) or (Ecto_sp3_F_contig19820_5848_1).
- a dolichyl β-D-glucosyl phosphate + α-D-Glc-(1→3)-α-D-Man-(1→2)-α-D-Man-(1→2)-α-D-Man-(1→3)-[α-D-Man-(1→2)-α-D-Man-(1→3)-[α-D-Man-(1→2)-α-D-Man-(1→6)]-α-D-Man-(1→6)]-β-D-Man-(1→4)-β-D-GlcNAc-(1→4)-α-D-GlcNAc-diphosphodolichol -> α-D-Glc-(1→3)-α-D-Glc-(1→3)-α-D-Man-(1→2)-α-D-Man-(1→2)-α-D-Man-(1→3)-[α-D-Man-(1→2)-α-D-Man-(1→3)-[α-D-Man-(1→2)-α-D-Man-(1→6)]-α-D-Man-(1→6)]-β-D-Man-(1→4)-β-D-GlcNAc-(1→4)-α-D-GlcNAc-diphosphodolichol + a dolichyl phosphate + H+ in the cytosol. dolichyl-P-Glc:Glc1Man2GlcNAc2-PPdolichol α-1,3-glucosyltransferase, encoded by Ecto_sp3_F_contig19820_5848_1 and Ecto_sp3_F_contig11136_1006_1.
- a dolichyl β-D-glucosyl phosphate + α-D-Glc-(1→3)-α-D-Glc-(1→3)-α-D-Man-(1→2)-α-D-Man-(1→2)-α-D-Man-(1→3)-[α-D-Man-(1→2)-α-D-Man-(1→3)-[α-D-Man-(1→2)-α-D-Man-(1→6)]-α-D-Man-(1→6)]-β-D-Man-(1→4)-β-D-GlcNAc-(1→4)-α-D-GlcNAc-diphosphodolichol -> α-D-Glc-(1→2)-α-D-Glc-(1→3)-α-D-Glc-(1→3)-α-D-Man-(1→2)-α-D-Man-(1→2)-α-D-Man-(1→3)-[α-D-Man-(1→2)-α-D-Man-(1→3)-[α-D-Man-(1→2)-α-D-Man-(1→6)]-α-D-Man-(1→6)]-β-D-Man-(1→4)-β-D-GlcNAc-(1→4)-α-D-GlcNAc-diphosphodolichol + a dolichyl phosphate + H+ in the cytosol. dolichyl-phosphate-glucose-glycolipid alpha-glucosyltransferase, encoded by (Ecto_sp3_F_contig6063_14043_1) or (Ecto_sp3_F_contig7803_15951_1) or (Ecto_sp3_F_contig19820_5848_1 and Ecto_sp3_F_contig11136_1006_1) or (Ecto_sp3_F_contig19820_5848_1).
- GDP-α-D-mannose + a dolichyl phosphate -> a dolichyl β-D-mannosyl phosphate + GDP in the cytosol. GDP-Man:DolP mannosyltransferase, encoded by Ecto_sp3_F_contig3100_9052_1.
- UDP-N-acetyl-α-D-glucosamine + a dolichyl phosphate -> UMP + N-acetyl-α-D-glucosaminyl-diphosphodolichol in the cytosol. 2.7.8.15-RXN, encoded by (Ecto_sp3_F_contig13607_2701_1) or (Ecto_sp3_F_contig5122_12681_1) or (Ecto_sp3_F_contig2311_7003_1).

Genes: Ecto_sp3_F_contig5834_13742_1, Ecto_sp3_F_contig27026_8092_1, Ecto_sp3_F_contig85_16682_1, Ecto_sp3_F_contig27317_8159_1, Ecto_sp3_F_contig11209_1062_1, Ecto_sp3_F_contig11866_1528_1, Ecto_sp3_F_contig16020_4123_1, Ecto_sp3_F_contig8258_16460_1, Ecto_sp3_F_contig585_13764_1, Ecto_sp3_F_contig18008_5086_1, Ecto_sp3_F_contig9318_17446_1, Ecto_sp3_F_contig10293_340_1, Ecto_sp3_F_contig9180_17339_1, Ecto_sp3_F_contig3100_9052_1, Ecto_sp3_F_contig13607_2701_1, Ecto_sp3_F_contig5122_12681_1, Ecto_sp3_F_contig2311_7003_1, Ecto_sp3_F_contig7925_16088_1, Ecto_sp3_F_contig3050_8957_1, Ecto_sp3_F_contig9669_17753_1, Ecto_sp3_F_contig8137_16330_1, Ecto_sp3_F_contig1664_4449_1, Ecto_sp3_F_contig517_12756_1, Ecto_sp3_F_contig9292_17424_1, Ecto_sp3_F_contig8500_16691_1, Ecto_sp3_F_contig2096_6270_1, Ecto_sp3_F_contig8500_16690_1, Ecto_sp3_F_contig19820_5848_1, Ecto_sp3_F_contig11136_1006_1, Ecto_sp3_F_contig7803_15951_1, Ecto_sp3_F_contig6063_14043_1